EMBL GEMs Glutamicibacter arilaitensis KLBMP 5180: Valine, leucine, and isoleucine metabolism
Organism: Glutamicibacter arilaitensis KLBMP 5180
18 reactions and 17 genes.
The model file names no subsystems; reactions are grouped by the subsystem or pathway that their identifiers have in BiGG, VMH, KEGG or MetaCyc, so a group may be only a fragment of its pathway.

1. 3-hydroxyisobutyryl-CoA hydrolase, EC 3.1.2.4
   H2O + (S)-3-Hydroxyisobutyryl-CoA -> Coenzyme A + H+ + 3-Hydroxy-2-methylpropanoate  (cytosol)
   Genes: WP_060702323.1

2. 3-hydroxyisobutyrate dehydrogenase, EC 1.1.1.35
   Nicotinamide adenine dinucleotide + 3-Hydroxy-2-methylpropanoate -> H+ + Nicotinamide adenine dinucleotide - reduced + (S)-Methylmalonate semialdehyde  (cytosol)
   Genes: WP_060700300.1 or WP_060702962.1

3. Acetolactate synthase, EC 2.2.1.6
   H+ + 2 Pyruvate -> (S)-2-Acetolactate + CO2  (cytosol)
   Genes: WP_060700352.1 or (WP_060701398.1 and WP_060701399.1)

4. Ketol-acid reductoisomerase (2,3-dihydroxy-3-methylbutanoate), EC 1.1.1.86
   (R)-2,3-Dihydroxy-3-methylbutanoate + Nicotinamide adenine dinucleotide phosphate <-> (S)-2-Acetolactate + H+ + Nicotinamide adenine dinucleotide phosphate - reduced  (cytosol)
   Genes: WP_060701400.1

5. Acyl CoA dehydrogenase  isobutyryl CoA, EC 1.3.99.2
   O2 + 2 Isobutyryl-CoA -> 2 H2O + 2 2-Methylprop-2-enoyl-CoA  (cytosol)
   Genes: WP_060700435.1 or WP_060701042.1

6. Dihydroxy-acid dehydratase (2,3-dihydroxy-3-methylbutanoate), EC 4.2.1.9
   (R)-2,3-Dihydroxy-3-methylbutanoate -> 3-Methyl-2-oxobutanoate + H2O  (cytosol)
   Genes: WP_060701354.1 or WP_060701397.1

7. 2-isopropylmalate synthase, EC 2.3.3.13
   3-Methyl-2-oxobutanoate + Acetyl-CoA + H2O -> 3-Carboxy-3-hydroxy-4-methylpentanoate + Coenzyme A + H+  (cytosol)
   Genes: WP_060701627.1

8. 2-isopropylmalate hydratase, EC 4.2.1.33
   2-Isopropylmaleate + H2O <-> 3-Carboxy-3-hydroxy-4-methylpentanoate  (cytosol)
   Genes: WP_060701427.1 and WP_060703361.1

9. Valine transaminase, EC 2.6.1.6
   2-Oxoglutarate + L-Valine <-> 3-Methyl-2-oxobutanoate + L-Glutamate  (cytosol)
   Genes: WP_060701422.1

10. Isoleucine transaminase, EC 2.6.1.42
   2-Oxoglutarate + L-Isoleucine <-> (S)-3-Methyl-2-oxopentanoate + L-Glutamate  (cytosol)
   Genes: WP_060701422.1

11. Leucine transaminase, EC 2.6.1.67
   2-Oxoglutarate + L-Leucine <-> 4-Methyl-2-oxopentanoate + L-Glutamate  (cytosol)
   Genes: WP_060701422.1

12. 3-isopropylmalate dehydrogenase, EC 1.1.1.85
   3-Carboxy-2-hydroxy-4-methylpentanoate + Nicotinamide adenine dinucleotide -> 3-Carboxy-4-methyl-2-oxopentanoate + H+ + Nicotinamide adenine dinucleotide - reduced  (cytosol)
   Genes: WP_060701421.1

13. 2-Oxo-4-methyl-3-carboxypentanoate decarboxylation, EC 1.1.1.85
   3-Carboxy-4-methyl-2-oxopentanoate + H+ -> 4-Methyl-2-oxopentanoate + CO2  (cytosol)
   Genes: none (spontaneous)

14. 3-isopropylmalate dehydratase, EC 4.2.1.33
   3-Carboxy-2-hydroxy-4-methylpentanoate <-> 2-Isopropylmaleate + H2O  (cytosol)
   Genes: WP_060701427.1 and WP_060703361.1

15. L-threonine deaminase, EC 4.3.1.19
   L-Threonine -> 2-Oxobutanoate + Ammonium  (cytosol)
   Genes: WP_060700845.1

16. 2-aceto-2-hydroxybutanoate synthase, EC 2.2.1.6
   2-Oxobutanoate + H+ + Pyruvate -> (S)-2-Aceto-2-hydroxybutanoate + CO2  (cytosol)
   Genes: WP_060700352.1

17. Ketol-acid reductoisomerase (2-Acetolactate), EC 1.1.1.86
   (S)-2-Aceto-2-hydroxybutanoate + H+ + Nicotinamide adenine dinucleotide phosphate - reduced <-> (R)-2,3-Dihydroxy-3-methylpentanoate + Nicotinamide adenine dinucleotide phosphate  (cytosol)
   Genes: WP_060701400.1

18. Dihydroxy-acid dehydratase (2,3-dihydroxy-3-methylpentanoate), EC 4.2.1.9
   (R)-2,3-Dihydroxy-3-methylpentanoate -> (S)-3-Methyl-2-oxopentanoate + H2O  (cytosol)
   Genes: WP_060701354.1